Tryptophan metabolism in Lactobacillus equicursoris DSM 19284
Subsystem of AGORA2 Lactobacillus equicursoris DSM 19284, a genome-scale metabolic model of Lactobacillus equicursoris DSM 19284, version 2.01. It holds 4 reactions and 2 genes.
Reactions are grouped by the subsystem they have in other AGORA2 strains.

1. Acetyl Coenzyme A C-Acetyltransferase, EC 2.3.1.9
   2 Acetyl-CoA ⇌ Acetoacetyl-CoA + CoA  (cytoplasm)
   Genes: BN147_RS09325 or BN147_RS09325

2. tryptophan synthase (indoleglycerol phosphate), EC 4.2.1.20
   C-(3-Indolyl)-glycerol 3-phosphate + L-serine → Glyceraldehyde 3-phosphate + H2O + L-tryptophan  (cytoplasm)
   Genes: unknown gene and BN147_RS09500

3. (1S,2R)-1-C-(indol-3-yl)glycerol 3-phosphate, EC 4.2.1.20
   C-(3-Indolyl)-glycerol 3-phosphate ⇌ Glyceraldehyde 3-phosphate + Indole  (cytoplasm)
   Genes: BN147_RS09500 and unknown gene

4. tryptophan synthase (indole), EC 4.2.1.122, 4.2.1.20
   Indole + L-serine → H2O + L-tryptophan  (cytoplasm)
   Genes: unknown gene and BN147_RS09500

Genes: BN147_RS09325, BN147_RS09500